One subsystem of GCA_900200035.1 (dienerlab/2026_strain_course), a genome-scale metabolic model of an organism or community that the file does not name: 4 reactions and 11 genes.

1. Acetaldehyde:NADP+ oxidoreductase, EC 1.2.1.5
   H2O + NADP + Acetaldehyde -> 2 H+ + NADPH + Acetate  (cytosol)
   Genes: FZTC01000012_1_65 or FZTC01000014_1_61 or FZTC01000014_1_76 or FZTC01000015_1_42 or FZTC01000015_1_516 or FZTC01000017_1_115 or FZTC01000019_1_121 or FZTC01000019_1_164 or FZTC01000019_1_464 or FZTC01000019_1_53

2. 6-Oxohexanoate:NADP oxidoreductase, EC 1.2.1.4
   H2O + NADP + 6-Oxohexanoate <-> 2 H+ + NADPH + Adipate  (cytosol)
   Genes: FZTC01000012_1_65 or FZTC01000014_1_61 or FZTC01000014_1_76 or FZTC01000015_1_42 or FZTC01000015_1_516 or FZTC01000017_1_115 or FZTC01000019_1_121 or FZTC01000019_1_164 or FZTC01000019_1_464 or FZTC01000019_1_53

3. Chloroacetaldehyde:NAD+ oxidoreductase, EC 1.2.1.3
   H2O + NAD + 2-Chloroethanal <-> 2 H+ + NADH + Chloroacetic acid  (cytosol)
   Genes: FZTC01000012_1_65 or FZTC01000014_1_61 or FZTC01000014_1_76 or FZTC01000015_1_42 or FZTC01000015_1_516 or FZTC01000017_1_115 or FZTC01000019_1_121 or FZTC01000019_1_164 or FZTC01000019_1_464 or FZTC01000019_1_53 or FZTC01000019_1_787

4. Chloroacetic acid halidohydrolase, EC 3.8.1.2
   H2O + Chloroacetic acid <-> H+ + Glycolate + Cl-  (cytosol)

Subsystem: 1,2-dichloroethane degradation